One subsystem of Path2Models BMID000000140228, a genome-scale metabolic model of Francisella tularensis subsp. holarctica (strain LVS): 10 reactions and 7 genes.
The model assigns no subsystems; reactions are grouped by the KEGG pathway of their KEGG reaction, so a group may be only a fragment of its pathway. Arrows are two-way because the pipeline did not curate directions.

1. ATP:FMN adenylyltransferase, EC 2.7.7.2
   H(+) + ATP + flavin mononucleotide ⇌ diphosphate(3-) + FAD  (intracellular)
   Genes: FTL_0437

2. GTP 7,8-8,9-dihydrolase (diphosphate-forming), EC 3.5.4.25
   3 H2O + GTP ⇌ 2 H(+) + diphosphate(3-) + formate + 2,5-diamino-4-hydroxy-6-(5-phosphonatoribosylamino)pyrimidine(3-)  (intracellular)
   Genes: FTL_0076

3. 2,5-Diamino-6-hydroxy-4-(5-phosphoribosylamino)-pyrimidine 2-aminohydrolase, EC 3.5.4.26
   H(+) + H2O + 2,5-diamino-4-hydroxy-6-(5-phosphonatoribosylamino)pyrimidine(3-) ⇌ NH4(+) + 5-amino-6-(5-phospho-D-ribosylamino)uracil  (intracellular)
   Genes: FTL_0078

4. 5-amino-6-(5-phosphoribitylamino)uracil:NADP+ 1'-oxidoreductase, EC 1.1.1.193
   H(+) + 5-amino-6-(5-phospho-D-ribosylamino)uracil + NADPH ⇌ 5-amino-6-(5-phospho-D-ribitylamino)uracil + NADP(+)  (intracellular)
   Genes: FTL_0078

5. D-ribulose 5-phosphate formate-lyase (L-3,4-dihydroxybutan-2-one 4-phosphate-forming), EC 4.1.99.12
   H(+) + 1-deoxy-L-glycero-tetrulose 4-phosphate + formate ⇌ D-ribulose 5-phosphate(2-)  (intracellular)
   Genes: FTL_0076

6. riboflavin-5-phosphate phosphohydrolase (acid optimum), EC 3.1.3.-, 3.1.3.2
   H2O + flavin mononucleotide ⇌ riboflavin + phosphate  (intracellular)
   Genes: FTL_0031 or FTL_1732

7. ATP:riboflavin 5'-phosphotransferase, EC 2.7.1.26
   H(+) + flavin mononucleotide + ADP ⇌ riboflavin + ATP  (intracellular)
   Genes: FTL_0437

8. 6,7-Dimethyl-8-(1-D-ribityl)lumazine:6,7-dimethyl-8-(1-D-ribityl)lumazine 2,3-butanediyltransferase, EC 2.5.1.9
   H(+) + riboflavin + 5-amino-6-(D-ribitylamino)uracil ⇌ H(+) + 2 6,7-dimethyl-8-(1-D-ribityl)lumazine  (intracellular)
   Genes: FTL_0077

9. 5-amino-6-(D-ribitylamino)uracil butanedionetransferase, EC 2.5.1.78, 2.5.1.9
   H(+) + 6,7-dimethyl-8-(1-D-ribityl)lumazine + 2 H2O + phosphate ⇌ H(+) + 1-deoxy-L-glycero-tetrulose 4-phosphate + 5-amino-6-(D-ribitylamino)uracil  (intracellular)
   Genes: FTL_0075

10. CTP:riboflavin 5'-phosphotransferase, EC 2.7.1.161
   H(+) + CDP + flavin mononucleotide ⇌ riboflavin + CTP(3-)  (intracellular)
   Genes: FTL_0437

Subsystem: Riboflavin metabolism